Chloroalkane and chloroalkene degradation in Acidimicrobium ferrooxidans (strain DSM 10331 / JCM 15462 / NBRC 103882 / ICP)
Subsystem of Path2Models BMID000000141888, a genome-scale metabolic model of Acidimicrobium ferrooxidans (strain DSM 10331 / JCM 15462 / NBRC 103882 / ICP). It holds 2 reactions and 1 gene.
The model assigns no subsystems; reactions are grouped by the KEGG pathway of their KEGG reaction, so a group may be only a fragment of its pathway. Arrows are two-way because the pipeline did not curate directions.

1. toluene dioxygenase, EC 1.14.12.11
   4 H(+) + 3 Cl(-) + glyoxylate + NAD(+) ⇌ H(+) + NADH(2-) + trichloroethene + H2O + dioxygen  (intracellular)
   Genes: Afer_0562

2. toluene dioxygenase, EC 1.14.12.11
   5 H(+) + 2 formate + 3 Cl(-) + NAD(+) ⇌ H(+) + NADH(2-) + trichloroethene + 2 H2O + dioxygen  (intracellular)
   Genes: Afer_0562